AGORA2 Salmonella enterica subsp enterica serovar Newport str CVM 37978: Plant polysaccharide degradation
Organism: Salmonella enterica subsp enterica serovar Newport str CVM 37978
6 reactions and 4 genes.

reaction | equation | compartment | EC | gene rule | PMID
ABGAFT: UDP-apiose:apigenin 7-O-beta-D-glucoside 2-O-beta-D-apiofuranosyltransferase | Apigenin 7-O-beta-D-glucoside + UDP-apiose ⇌ Apigenin 7-O-[beta-D-apiosyl-(1->2)-beta-D-glucoside] + H+ + UDP | cytosol | - | SEEN978_RS30645 | -
ARABASE3epp: arabinotriose arabinosidase, periplasmatic | Arabinotriose + 2 H2O → 3 L-arabinose | periplasm | - | - | -
ARABPT: ATP:L-arabinose 1-phosphotransferase | L-arabinose + ATP ⇌ ADP + beta-L-Arabinose 1-phosphate | cytosol | - | SEEN978_RS33045 or WP_000143957.1 | -
GALS3: a-galactosidase (melibiose) | H2O + Melibiose → D-Galactose + D-glucose | cytosol | 3.2.1.22 | SEEN978_RS28715 | -
STYSGH: a-galactosidase (stachyose) | H2O + Stachyose ⇌ D-Galactose + Raffinose | cytosol | 3.2.1.22 | SEEN978_RS28715 | -
RAFGH: Raffinose galactohydrolase | H2O + Raffinose → D-Galactose + Sucrose | cytosol | 3.2.1.22 | SEEN978_RS28715 | -

Genes: SEEN978_RS30645, SEEN978_RS33045, WP_000143957.1, SEEN978_RS28715